One subsystem of SRR9205593.asm1 (Gibbons-Lab/2021_microbiome_course_data), a genome-scale metabolic model of an organism or community that the file does not name: 5 reactions and 4 genes.
The model file names no subsystems; reactions are grouped by the subsystem or pathway that their identifiers have in BiGG, VMH, KEGG or MetaCyc, so a group may be only a fragment of its pathway.

1. Galactose-6-phosphate isomerase
   D-Galactose 6-phosphate <=> D-Tagatose 6-phosphate  (cytosol)
   MetaNetX MNXR99928

2. CT6PT
   CTP + D-Tagatose 6-phosphate => CDP + H+ + D-Tagatose 1,6-biphosphate  (cytosol)
   Genes: k141_47_83

3. UT6PT
   D-Tagatose 6-phosphate + UTP => H+ + D-Tagatose 1,6-biphosphate + UDP  (cytosol)
   Genes: k141_47_83

4. Aldose 1-epimerase (galactose), EC 5.1.3.3
   Beta D-Galactose => D-Galactose  (cytosol)
   Genes: k141_106_97 or k141_79_7
   Rhea 28675, 28676; MetaNetX MNXR99987

5. Raffinose galactohydrolase, EC 3.2.1.22
   H2O + Raffinose => D-Galactose + Sucrose  (cytosol)
   Genes: k141_90_62
   KEGG R01103, R06070; MetaNetX MNXR103419

Genes: k141_47_83, k141_106_97, k141_79_7, k141_90_62

Subsystem: Galactose metabolism